One subsystem of TBepi2754Balanced (celawson87/reverseEcology), a genome-scale metabolic model of an organism or community that the file does not name: 4 reactions and 3 genes.

- ATP + NH3 + UTP <-> ADP + 2 H+ + Phosphate + CTP in the cytoplasm. UTP:ammonia ligase(ADP-forming) (EC 6.3.4.2), encoded by kb|g.236047.CDS.74.
- ATP + dTMP <-> ADP + dTDP in the cytoplasm. ATP:dTMP phosphotransferase (EC 2.7.4.12, 2.7.4.9), encoded by kb|g.236047.CDS.56.
- ATP + H2O + UTP + L-Glutamine -> ADP + 2 H+ + Phosphate + L-Glutamate + CTP in the cytoplasm. UTP:ammonia ligase(ADP-forming) (EC 6.3.4.2), encoded by kb|g.236047.CDS.74.
- H+ + Phosphate + Deoxyuridine <-> deoxyribose-1-phosphate + Uracil in the cytoplasm. deoxyuridine:orthophosphate 2-deoxy-D-ribosyltransferase (EC 2.4.2.1, 2.4.2.4, 2.4.2.23, 2.4.2.2), encoded by kb|g.236047.CDS.571.

Subsystem: pyrimidine conversions